Cardiolipin Biosynthesis CL(i-12:0/i-14:0/a-13:0/i-17:0)[rac] (SMP0501418)

Organism: Mus musculus
Category: Metabolite Pathway / Metabolic

Description
Cardiolipin (CL) is an important component of the inner mitochondrial membrane where it constitutes about 20% of the total lipid composition. It is essential for the optimal function of numerous enzymes that are involved in mitochondrial energy metabolism (Wikipedia). Cardiolipin biosynthesis occurs mainly in the mitochondria, but there also exists an alternative synthesis route for CDP-diacylglycerol that takes place in the endoplasmic reticulum. This second route may supplement this pathway. All membrane-localized enzymes are coloured dark green in the image. First, dihydroxyacetone phosphate (or glycerone phosphate) from glycolysis is used by the cytosolic enzyme glycerol-3-phosphate dehydrogenase [NAD(+)] to synthesize sn-glycerol 3-phosphate. Second, the mitochondrial outer membrane enzyme glycerol-3-phosphate acyltransferase esterifies an acyl-group to the sn-1 position of sn-glycerol 3-phosphate to form 1-acyl-sn-glycerol 3-phosphate (lysophosphatidic acid or LPA). Third, the enzyme 1-acyl-sn-glycerol-3-phosphate acyltransferase converts LPA into phosphatidic acid (PA or 1,2-diacyl-sn-glycerol 3-phosphate) by esterifying an acyl-group to the sn-2 position of the glycerol backbone. PA is then transferred to the inner mitochondrial membrane to continue cardiolipin synthesis. Fourth, magnesium-dependent phosphatidate cytidylyltransferase catalyzes the conversion of PA into CDP-diacylglycerol. Fifth, CDP-diacylglycerol--glycerol-3-phosphate 3-phosphatidyltransferase synthesizes phosphatidylglycerophosphate (PGP). Sixth, phosphatidylglycerophosphatase and protein-tyrosine phosphatase dephosphorylates PGP to form phosphatidylglycerol (PG). Last, cardiolipin synthase catalyzes the synthesis of cardiolipin by transferring a phosphatidyl group from a second CDP-diacylglycerol to PG. It requires a divalent metal cation cofactor.

Reactions among these elements
1. Dihydroxyacetone phosphate + NADH => Glycerol 3-phosphate + NAD; enzyme: Glycerol-3-phosphate dehydrogenase [NAD(+)], cytoplasmic (Gpd1)
2. Isododecanoyl-CoA + Glycerol 3-phosphate => Coenzyme A + LysoPA(i-12:0/0:0); enzyme: Glycerol-3-phosphate acyltransferase
3. LysoPA(i-12:0/0:0) + Isotetradecanoyl-CoA => PA(i-12:0/i-14:0) + Coenzyme A; enzyme: 1-Acyl-sn-glycerol-3-phosphate acyltransferase epsilon
4. Cytidine triphosphate + PA(i-12:0/i-14:0) => Pyrophosphate + CDP-DG(i-12:0/i-14:0); enzyme: Phosphatidate cytidylyltransferase 2
5. CDP-DG(i-12:0/i-14:0) + Glycerol 3-phosphate => PGP(i-12:0/i-14:0) + Cytidine monophosphate; enzyme: CDP-diacylglycerol--glycerol-3-phosphate 3-phosphatidyltransferase, mitochondrial

Proteins
Glycerol-3-phosphate dehydrogenase [NAD(+)], cytoplasmic (Gpd1, P13707); Glycerol-3-phosphate dehydrogenase [NAD(+)], cytoplasmic (Gpd1, Q5DTS5); 1-Acyl-sn-glycerol-3-phosphate acyltransferase epsilon (Agpat5, Q9D1E8); 1-acyl-sn-glycerol-3-phosphate acyltransferase epsilon (Agpat5, Q8CGN6); Phosphatidate cytidylyltransferase 2 (Cds2, Q99L43); Phosphatidate cytidylyltransferase 2 (Cds2, Q6NSU1); CDP-diacylglycerol--glycerol-3-phosphate 3-phosphatidyltransferase, mitochondrial (Pgs1, Q8BHF7); CDP-diacylglycerol--glycerol-3-phosphate 3-phosphatidyltransferase, mitochondrial (Pgs1, Q8R4R7); Phosphatidylglycerophosphatase and protein-tyrosine phosphatase 1 (Ptpmt1, Q66GT5); Phosphatidylglycerophosphatase and protein-tyrosine phosphatase 1 (Ptpmt1, Q9D622); Glycerol-3-phosphate acyltransferase; Cardiolipin synthase

Genes in the diagram
Gpam, Crls1

Metabolites
CDP-DG(a-13:0/i-17:0); CDP-DG(i-12:0/i-14:0); Coenzyme A; Cytidine monophosphate; Cytidine triphosphate; Dihydroxyacetone phosphate; Glycerol 3-phosphate; Hydrogen Ion; Isododecanoyl-CoA; Isotetradecanoyl-CoA; LysoPA(i-12:0/0:0); NAD; NADH; PA(i-12:0/i-14:0); PG(16:0/16:0); PGP(i-12:0/i-14:0); Phosphate; Pyrophosphate; Water

References
PMID 3027100, PMID 3755721, PMID 3015943, PMID 1721057, PMID 16682971, PMID 16141072